997 (emmaatlls/git_repository_emma): Histidine metabolism
Organism: an organism or community that the file does not name
17 reactions and 19 genes.
The model file names no subsystems; reactions are grouped by the subsystem or pathway that their identifiers have in BiGG, VMH, KEGG or MetaCyc, so a group may be only a fragment of its pathway.

reaction | equation | compartment | EC | gene rule | PMID
ASLP | L-Aspartate + CO2 + Ammonium <-> N-Carbamoyl-L-aspartate + H2O + 2 H+ | cytosol | - | - | -
Phosphoribosylpyrophosphate synthetase | ATP + Alpha-D-Ribose 5-phosphate <-> AMP + H+ + 5-Phospho-alpha-D-ribose 1-diphosphate | cytosol | 2.7.6.1 | HOBPFJ_04525 | -
ATP phosphoribosyltransferase | ATP + 5-Phospho-alpha-D-ribose 1-diphosphate -> Diphosphate + 1-(5-Phosphoribosyl)-ATP | cytosol | 2.4.2.17 | HOBPFJ_04327 and HOBPFJ_04693 | -
Phosphoribosyl-ATP pyrophosphatase | H2O + 1-(5-Phosphoribosyl)-ATP -> H+ + Diphosphate + 1-(5-Phosphoribosyl)-AMP | cytosol | 3.6.1.31 | HOBPFJ_04173 | -
Phosphoribosyl-AMP cyclohydrolase | H2O + 1-(5-Phosphoribosyl)-AMP -> 1-(5-Phosphoribosyl)-5-[(5-phosphoribosylamino)methylideneamino]imidazole-4-carboxamide | cytosol | 3.5.4.19 | - | -
1-(5-phosphoribosyl)-5-[(5-phosphoribosylamino)methylideneamino)imidazole-4-carboxamide isomerase | 1-(5-Phosphoribosyl)-5-[(5-phosphoribosylamino)methylideneamino]imidazole-4-carboxamide <-> 5-[(5-phospho-1-deoxyribulos-1-ylamino)methylideneamino]-1-(5-phosphoribosyl)imidazole-4-carboxamide | cytosol | 5.3.1.16 | - | -
Imidazole-glycerol-3-phosphate synthase | L-Glutamine + 5-[(5-phospho-1-deoxyribulos-1-ylamino)methylideneamino]-1-(5-phosphoribosyl)imidazole-4-carboxamide -> 5-Amino-1-(5-Phospho-D-ribosyl)imidazole-4-carboxamide + D-erythro-1-(Imidazol-4-yl)glycerol 3-phosphate + L-Glutamate + H+ | cytosol | 2.4.2.-, 4.1.3.- | HOBPFJ_05403 or HOBPFJ_05404 or (HOBPFJ_04110 and HOBPFJ_04113) or (HOBPFJ_05403 and HOBPFJ_05404) | -
Imidazoleglycerol-phosphate dehydratase | D-erythro-1-(Imidazol-4-yl)glycerol 3-phosphate -> H2O + 3-(Imidazol-4-yl)-2-oxopropyl phosphate | cytosol | 4.2.1.19 | HOBPFJ_04109 | -
Histidinol-phosphate transaminase | L-Glutamate + 3-(Imidazol-4-yl)-2-oxopropyl phosphate -> 2-Oxoglutarate + L-Histidinol phosphate | cytosol | 2.6.1.9 | HOBPFJ_04696 | -
Histidinol-phosphatase | H2O + L-Histidinol phosphate -> L-Histidinol + Phosphate | cytosol | 3.1.3.15 | HOBPFJ_03827 | -
Histidinol dehydrogenase, cytosol | H2O + L-Histidinol + 2 Nicotinamide adenine dinucleotide -> 3 H+ + L-Histidine + 2 Nicotinamide adenine dinucleotide - reduced | cytosol | 1.1.1.23 | HOBPFJ_04694 | -
Histidase r | L-Histidine -> Ammonium + Urocanate | cytosol | 4.3.1.3 | HOBPFJ_04152 or HOBPFJ_04153 or HOBPFJ_04230 | -
Urocanase | H2O + Urocanate -> 4-Imidazolone-5-propanoate | cytosol | 4.2.1.49 | HOBPFJ_04147 | -
Imidazolonepropionase | 4-Imidazolone-5-propanoate + H2O -> N-Formimidoyl-L-glutamate | cytosol | 3.5.2.7 | HOBPFJ_04154 | -
N formimino L glutamate inimohydrolase | N-Formimidoyl-L-glutamate + H2O + H+ -> N-Formyl-L-glutamate + Ammonium | cytosol | - | HOBPFJ_04144 | -
N Formyl L glutamate amidohydrolase | N-Formyl-L-glutamate + H2O -> Formate + L-Glutamate + H+ | cytosol | - | HOBPFJ_04155 | -
Histidinol dehydrogenase | H2O + L-Histidinol + 2 Nicotinamide adenine dinucleotide -> 3 H+ + L-Histidine + 2 Nicotinamide adenine dinucleotide - reduced | cytosol | 1.1.1.23 | HOBPFJ_04694 | -